One subsystem of Pseudomonas_SEED_model (SystemsBioinformatics/pub-data), a genome-scale metabolic model of Pseudomonas putida KT2440: 4 reactions and 4 genes.
The model file names no subsystems; reactions are grouped by the subsystem or pathway that their identifiers have in BiGG, VMH, KEGG or MetaCyc, so a group may be only a fragment of its pathway.

- H2O + NAD + Geranial <-> 2 H+ + NADH + Geranic acid in the cytosol_0. R08086 (EC 1.2.1.-, 1.2.1.86), encoded by PP_1989 or PP_1147. PROTEIN_ASSOCIATION:(PP_1989 or PP_1147)
- H2O + NAD + (R)-(+)-Citronellal <-> 2 H+ + NADH + Citronellate in the cytosol_0. R08087 (EC 1.2.1.-), encoded by PP_1989 or PP_1147. PROTEIN_ASSOCIATION:(PP_1989 or PP_1147)
- H2O + NAD + (S)-(-)-Citronellal <-> 2 H+ + NADH + Citronellate in the cytosol_0. R08096 (EC 1.2.1.-), encoded by PP_1989 or PP_1147. PROTEIN_ASSOCIATION:(PP_1989 or PP_1147)
- NAD + 3-Hydroxy-5-methylhex-4-enoyl-CoA <-> H+ + NADH + 5-Methyl-3-oxo-4-hexenoyl-CoA in the cytosol_0. 3 hydroxy 5 methylhex 4 enoyl CoA NAD plus oxidoreductase (EC 1.1.1.35), encoded by PP_2047 or PP_2136. PROTEIN_ASSOCIATION:(PP_2047 or PP_2136)

Genes: PP_1989, PP_1147, PP_2047, PP_2136

Subsystem: Geraniol degradation